Organism: Rattus norvegicus
Category: Metabolite Pathway / Metabolic
Propagated by homology from SMP0020240

Reactions among these elements
1. Dihydroxyacetone phosphate + NADH => Glycerol 3-phosphate + NAD; catalyst: Glycerol-3-phosphate dehydrogenase [NAD(+)], cytoplasmic
2. Tetracosanoyl-CoA   + Glycerol 3-phosphate => Coenzyme A + LysoPA(24:0/0:0); catalyst: Glycerol-3-phosphate acyltransferase (Gpat2)
3. LysoPA(24:0/0:0) + Palmitoleyl-CoA => Coenzyme A + PA(24:0/16:1(9Z)); catalyst: 1-Acyl-sn-glycerol-3-phosphate acyltransferase
4. PA(24:0/16:1(9Z)) + Water => DG(24:0/16:1(9Z)/0:0) + Phosphate; catalyst: Phosphatidate phosphatase
5. DG(24:0/16:1(9Z)/0:0) + Tetracosanoyl-CoA   => TG(24:0/16:1(9Z)/24:0) + Coenzyme A; catalyst: Diacylglycerol O-acyltransferase

Proteins
Glycerol-3-phosphate dehydrogenase [NAD(+)], cytoplasmic (Gpd1, Q5I0F4)

Metabolites
Coenzyme A; DG(24:0/16:1(9Z)/0:0); Dihydroxyacetone phosphate; Glycerol 3-phosphate; Hydrogen Ion; LysoPA(24:0/0:0); NAD; NADH; PA(24:0/16:1(9Z)); Palmitoleyl-CoA; Phosphate; Tetracosanoyl-CoA  ; TG(24:0/16:1(9Z)/24:0); Water

Summary
A triglyceride (TG, triacylglycerol, TAG, or triacylglyceride) is an ester derived from glycerol and three fatty acids. Triglycerides are the main constituents of body fat in humans and other animals, as well as vegetable fat. They are also present in the blood to enable the bidirectional transference of adipose fat and blood glucose from the liver, and are a major component of human skin oils. (Wikipedia) De novo biosynthesis of triglycerides is also known as the phosphatidic acid pathway, and it is mainly associated with the liver and adipose tissue. All membrane-localized enzymes are coloured dark green in the image. First, dihydroxyacetone phosphate (or glycerone phosphate) from glycolysis is used by the cytosolic enzyme glycerol-3-phosphate dehydrogenase [NAD(+)] to synthesize sn-glycerol 3-phosphate. Second, the mitochondrial outer membrane enzyme glycerol-3-phosphate acyltransferase esterifies an acyl-group to the sn-1 position of sn-glycerol 3-phosphate to form 1-acyl-sn-glycerol 3-phosphate (lysophosphatidic acid or LPA). The next three steps are localized to the endoplasmic reticulum membrane. The enzyme 1-acyl-sn-glycerol-3-phosphate acyltransferase converts LPA into phosphatidic acid (1,2-diacyl-sn-glycerol 3-phosphate) by esterifying an acyl-group to the sn-2 position of the glycerol backbone. Next, magnesium-dependent phosphatidate phosphatase catalyzes the conversion of phosphatidic acid into diacylglycerol. Last, the enzyme diacylglycerol O-acyltransferase synthesizes triacylglycerol from diacylglycerol and a fatty acyl-CoA.

References
PMID 15057822, PMID 22673903

Pathway: De Novo Triacylglycerol Biosynthesis TG(24:0/16:1(9Z)/24:0) (SMP0170057)